Phenylobacterium-zucineum (paromita98/RECONSTRUCTION-OF-GENOME-SCALE-METABOLIC-MODEL): D-glucosaminate degradation
Organism: Phenylobacterium zucineum
3 reactions and 1 gene.

reaction | equation | compartment | EC | gene rule | PMID
rxn00783_c0: 2-dehydro-3-deoxy-D-galactonate-6-phosphate D-glyceraldehyde-3-phosphate-lyase (pyruvate-forming) | 2-Dehydro-3-deoxy-D-galactonate 6-phosphate <-> Pyruvate + Glyceraldehyde3-phosphate | cytosol | 4.1.2.55, 4.1.2.14 | NC_011144_1_3684055_3683492 | -
rxn03884_c0: 2-dehydro-3-deoxy-D-gluconate-6-phosphate D-glyceraldehyde-3-phosphate-lyase | 2-Keto-3-deoxy-6-phosphogluconate <-> Pyruvate + Glyceraldehyde3-phosphate | cytosol | 4.1.2.55, 4.1.2.14 | NC_011144_1_3684055_3683492 | -
rxn15044_c0: D-4-Hydroxy-2-oxoglutarate glyoxylate-lyase | (2R)-2-hydroxy-4-oxopentanedioate <-> Pyruvate + Glyoxalate | cytosol | 4.1.2.55, 4.1.2.14 | NC_011144_1_3684055_3683492 | -